AGORA2 Escherichia coli P0305260 11: Pyruvate metabolism
Organism: Escherichia coli P0305260 11
24 reactions and 35 genes.

1. acetaldehyde dehydrogenase (acetylating) (ACALD), EC 1.2.1.10
   Acetaldehyde + Coenzyme A + Nicotinamide adenine dinucleotide <-> Acetyl-CoA + proton + Nicotinamide adenine dinucleotide - reduced  (cytosol)
   Genes: ECP030526011_RS06735 or ECP030526011_RS13300

2. Acetyl-CoA:carbon-dioxide ligase (ADP-forming) (ACCOACL), EC 6.4.1.2
   Acetyl-CoA + Carboxybiotin-carboxyl-carrier protein -> Holocarboxylase (biotin covalent bound to Lys residue of apoC) + Malonyl-CoA  (cytosol)
   Genes: ECP030526011_RS00885 and ECP030526011_RS12660

3. Pyruvate-flavodoxin oxidoreductase (EC 1.2.7.-) (POR4), EC 1.2.7.1
   Acetyl-CoA + Carbon dioxide + Reduced ferredoxin <-> Coenzyme A + Oxidized ferredoxin + proton + Pyruvate  (cytosol)
   Genes: ECP030526011_RS07660

4. D-Lactate Dehydrogenase (LDH_D), EC 1.1.1.28
   D-lactate + Nicotinamide adenine dinucleotide <-> proton + Nicotinamide adenine dinucleotide - reduced + Pyruvate  (cytosol)
   Genes: ECP030526011_RS07675 or ECP030526011_RS11695

5. pyruvate formate lyase (PFL), EC 2.3.1.54
   Coenzyme A + Pyruvate -> Acetyl-CoA + Formate  (cytosol)
   Genes: (ECP030526011_RS04665 or ECP030526011_RS21190 or ECP030526011_RS16860) or (ECP030526011_RS21195 or ECP030526011_RS05080 or ECP030526011_RS04670)

6. phosphotransacetylase (PTAr), EC 2.3.1.8
   Acetyl-CoA + hydrogenphosphate <-> Acetyl phosphate + Coenzyme A  (cytosol)
   Genes: ECP030526011_RS12565

7. acetate kinase (ACKr), EC 2.7.2.1
   Acetate + ATP <-> Acetyl phosphate + ADP  (cytosol)
   Genes: ECP030526011_RS16865 or ECP030526011_RS12560

8. acylphosphatase (2) (ACYP_2), EC 3.6.1.7
   Acetyl phosphate + Water -> Acetate + proton + hydrogenphosphate  (cytosol)
   Genes: ECP030526011_RS05425

9. Formate-hydrogen lyase (FHL), EC 1.2.1.2, 1.12.1.2
   Formate + proton -> Carbon dioxide + Hydrogen  (cytosol)

10. pyruvate oxidase (POX), EC 1.2.2.2
   Water + Pyruvate + Ubiquinone-8 -> Acetate + Carbon dioxide + Ubiquinol-8  (cytosol)
   Genes: ECP030526011_RS04920

11. 2-Oxogluterate synthase (AKGS), EC 1.2.4.2, 1.8.1.4, 2.3.1.61
   Carbon dioxide + Nicotinamide adenine dinucleotide - reduced + Succinyl-CoA -> 2-Oxoglutarate + Coenzyme A + Nicotinamide adenine dinucleotide  (cytosol)
   Genes: ECP030526011_RS04075 or ECP030526011_RS04080

12. alcohol dehydrogenase (glycerol) (ALCD19), EC 1.1.1.1
   D-Glyceraldehyde + proton + Nicotinamide adenine dinucleotide - reduced <-> Glycerol + Nicotinamide adenine dinucleotide  (cytosol)
   Genes: ECP030526011_RS19235 or ECP030526011_RS02125 or ECP030526011_RS22930 or ECP030526011_RS06735 or ECP030526011_RS08070

13. Lactaldehyde Dehydrogenase (LCADi), EC 1.2.1.22
   Water + (S)-lactaldehyde + Nicotinamide adenine dinucleotide -> 2 proton + L-lactate + Nicotinamide adenine dinucleotide - reduced  (cytosol)
   Genes: ECP030526011_RS19230 or ECP030526011_RS07745

14. L-Lactate dehydrogenase, irreversible (L_LACD)
   2 Ferricytochrome c + L-lactate -> 2 Ferrocytochrome C + 2 proton + Pyruvate  (cytosol)
   Genes: ECP030526011_RS19350

15. L-Lactate dehydrogenase (ubiquinone) (L_LACD2), EC 1.1.2.3
   L-lactate + Ubiquinone-8 -> Pyruvate + Ubiquinol-8  (cytosol)
   Genes: ECP030526011_RS19350

16. L-Lactate dehydrogenase (menaquinone) (L_LACD3), EC 1.1.2.3
   L-lactate + Menaquinone 8 -> Menaquinol 8 + Pyruvate  (cytosol)
   Genes: ECP030526011_RS19350

17. Malic Enzyme (NADP) (ME2), EC 1.1.1.40
   L-malate + Nicotinamide adenine dinucleotide phosphate -> Carbon dioxide + Nicotinamide adenine dinucleotide phosphate - reduced + Pyruvate  (cytosol)
   Genes: ECP030526011_RS13340

18. phosphoenolpyruvate carboxylase, reversible (PPCr), EC 4.1.1.31
   proton + Oxaloacetate + hydrogenphosphate <-> Carbon dioxide + Water + Phosphoenolpyruvate  (cytosol)
   Genes: ECP030526011_RS21215

19. Dihydroxyacetone phosphotransferase (DHAPT), EC 2.7.1.121
   glycerone + Phosphoenolpyruvate -> Dihydroxyacetone phosphate + Pyruvate  (cytosol)
   Genes: ECP030526011_RS06515 or ECP030526011_RS06515 or ECP030526011_RS06515 or ECP030526011_RS06520 or ECP030526011_RS06515 or ECP030526011_RS06525

20. Methylglyoxal Synthase (MGSA), EC 4.2.3.3
   Dihydroxyacetone phosphate -> methylglyoxal + hydrogenphosphate  (cytosol)
   Genes: ECP030526011_RS05395

21. Lactoylglutathione Lyase (LGTHL), EC 4.4.1.5
   Reduced glutathione + methylglyoxal -> (R)-S-lactoylglutathionate(1-)  (cytosol)
   Genes: ECP030526011_RS08970

22. Hydroxyacylglutathione Hydrolase (GLYOX), EC 3.1.2.6
   Water + (R)-S-lactoylglutathionate(1-) -> Reduced glutathione + proton + D-lactate  (cytosol)
   Genes: ECP030526011_RS01030

23. D-Lactate dehydrogenase irreversible (D_LACD), EC 1.1.2.4, 1.1.2.5
   2 Ferricytochrome c + D-lactate -> 2 Ferrocytochrome C + 2 proton + Pyruvate  (cytosol)
   Genes: ECP030526011_RS11695 or ECP030526011_RS07675

24. D-lactate dehydrogenase (LDH_D2), EC 1.1.2.4
   D-lactate + Ubiquinone-8 -> Pyruvate + Ubiquinol-8  (cytosol)
   Genes: ECP030526011_RS07675 or ECP030526011_RS11695

Genes: ECP030526011_RS06735, ECP030526011_RS13300, ECP030526011_RS00885, ECP030526011_RS12660, ECP030526011_RS16865, ECP030526011_RS12560, ECP030526011_RS05425, ECP030526011_RS04075, ECP030526011_RS04080, ECP030526011_RS19235, ECP030526011_RS02125, ECP030526011_RS22930, ECP030526011_RS08070, ECP030526011_RS06515, ECP030526011_RS06520, ECP030526011_RS06525, ECP030526011_RS11695, ECP030526011_RS07675, ECP030526011_RS01030, ECP030526011_RS19230, ECP030526011_RS07745, ECP030526011_RS08970, ECP030526011_RS19350, ECP030526011_RS13340, ECP030526011_RS05395, ECP030526011_RS04665, ECP030526011_RS21190, ECP030526011_RS16860, ECP030526011_RS21195, ECP030526011_RS05080, ECP030526011_RS04670, ECP030526011_RS07660, ECP030526011_RS04920, ECP030526011_RS21215, ECP030526011_RS12565